AGORA 1.03 Dysgonomonas gadei ATCC BAA-286: Ubiquinone and other terpenoid-quinone biosynthesis
Organism: Dysgonomonas gadei ATCC BAA-286
15 reactions and 10 genes.

- 2-Demethylmenaquinol 8 + S-Adenosyl-L-methionine → S-Adenosyl-L-homocysteine + H+ + Menaquinol 8 in the cytosol. S-adenosylmethione:2-demthylmenaquinole methyltransferase (menaquinone 8) (EC 2.1.1.163), encoded by 742766.3.peg.3308.
- 2-Octaprenylphenol + H+ + NADPH + O2 → 2-Octaprenyl-6-hydroxyphenol + H2O + NADP+ in the cytosol. R04987, encoded by g.3127.peg.1225.
- 2-Octaprenyl-6-methoxyphenol + 2 ATP + 3 H2O + NAD+ → 2-Octaprenyl-6-methoxy-1,4-benzoquinol + 2 ADP + 3 H+ + NADH + 2 phosphate in the cytosol. 2-octaprenyl-6-methoxyphenol hydroxylase (anaerobic), no gene assigned.
- 2-Octaprenyl-6-methoxy-1,4-benzoquinol + S-Adenosyl-L-methionine → 2-Octaprenyl-3-methyl-6-methoxy- 1,4-benzoquinol + S-Adenosyl-L-homocysteine + H+ in the cytosol. 2-Octaprenyl-6-methoxy-benzoquinol methylase (EC 2.1.1.201), encoded by 742766.3.peg.3308.
- 2-Octaprenyl-3-methyl-6-methoxy- 1,4-benzoquinol + 2 ATP + 3 H2O + NAD+ → 2-Octaprenyl-3-methyl-5-hydroxy-6-methoxy-1,4-benzoquinol + 2 ADP + 3 H+ + NADH + 2 phosphate in the cytosol. 2-Octaprenyl-3-methyl-6-methoxy-1,4-benzoquinol hydroxylase (anaerobic), no gene assigned.
- 2-Octaprenyl-3-methyl-5-hydroxy-6-methoxy-1,4-benzoquinol + S-Adenosyl-L-methionine → S-Adenosyl-L-homocysteine + H+ + Ubiquinol-8 in the cytosol. 3-Dimethylubiquinonol 3-methyltransferase (EC 2.1.1.64), no gene assigned.
- 2-Octaprenylphenol + 0.5 O2 → 2-Octaprenyl-6-hydroxyphenol in the cytosol. 2-Octaprenylphenol hydroxylase, encoded by 742766.3.peg.2727.
- 2-Octaprenylphenol + 2 ATP + 3 H2O + NAD+ → 2-Octaprenyl-6-hydroxyphenol + 2 ADP + 3 H+ + NADH + 2 phosphate in the cytosol. 2-Octaprenylphenol hydroxylase (anaerobic), no gene assigned.
- 2-Oxoglutarate + H+ + Isochorismate → 2-Succinyl-5-enolpyruvyl-6-hydroxy-3-cyclohexene-1-carboxylate + CO2 in the cytosol. 2-succinyl-5-enolpyruvyl-6-hydroxy-3-cyclohexene-1-carboxylic-acid synthase, encoded by 742766.3.peg.256.
- 2-Succinyl-6-hydroxy-2,4-cyclohexadiene-1-carboxylate → H2O + o-Succinylbenzoate in the cytosol. O-succinylbenzoate-CoA synthase (EC 4.2.1.113), encoded by 742766.3.peg.258.
- ATP + CoA + o-Succinylbenzoate → AMP + Diphosphate + O-Succinylbenzoyl-CoA in the cytosol. o-succinylbenzoate-CoA ligase (EC 6.2.1.26), encoded by 742766.3.peg.259.
- H+ + O-Succinylbenzoyl-CoA → 1,4-Dihydroxy-2-naphthoyl-CoA + H2O in the cytosol. 1,4-dihydroxy-2-naphthoyl-CoA synthase, encoded by 742766.3.peg.257.
- 1,4-Dihydroxy-2-naphthoyl-CoA + H2O → CoA + 1,4-Dihydroxy-2-naphthoate + H+ in the cytosol. 1,4-dihydroxy-2-naphthoyl-CoA hydrolase, encoded by 742766.3.peg.3070.
- 1,4-Dihydroxy-2-naphthoate + all-trans-Octaprenyl diphosphate → 2-Demethylmenaquinone 8 + CO2 + H+ + Diphosphate in the cytosol. 1,4-dihydroxy-2-naphthoate octaprenyltransferase, encoded by 742766.3.peg.1134.
- O-Succinylbenzoyl-CoA → CoA + 1,4-Dihydroxy-2-naphthoate in the cytosol. naphthoate synthase (EC 4.1.3.36), encoded by g.3127.peg.1390.

Genes: 742766.3.peg.3308, 742766.3.peg.1134, 742766.3.peg.257, 742766.3.peg.3070, g.3127.peg.1225, g.3127.peg.1390, 742766.3.peg.2727, 742766.3.peg.256, 742766.3.peg.259, 742766.3.peg.258